AGORA2 Clostridioides difficile QCD 76w55: Aminosugar metabolism
Organism: Clostridioides difficile QCD 76w55
14 reactions and 22 genes.

1. N-Acetylneuraminate lyase (ACNML), EC 4.1.3.3
   N-acetylneuraminate -> N-acetyl-D-mannosamine + Pyruvate  (cytosol)
   Genes: (UAA_RS0213190 or KNZ77_RS10975 [WP_009890428.1]) or (KNZ77_RS10975 [WP_009890428.1] or UAA_RS0213190)

2. N-Acetyl-D-Mannosamine Kinase (AMANK), EC 2.7.1.60
   N-acetyl-D-mannosamine + ATP -> N-acetyl-D-mannosamine 6-phosphate(2-) + ADP + H+  (cytosol)
   Genes: UAA_RS0213170

3. N-acetylmannosamine 6-phosphate epimerase (AMANAPEr), EC 5.1.3.9
   N-acetyl-D-mannosamine 6-phosphate(2-) <-> N-acetyl-D-glucosamine 6-phosphate(2-)  (cytosol)
   Genes: UAA_RS0213195 or WP_003430452.1

4. Phosphoacetylglucosamine Mutase (ACGAMPM), EC 5.4.2.3
   N-acetyl-D-glucosamine 6-phosphate(2-) <-> N-Acetyl-D-glucosamine 1-phosphate  (cytosol)
   Genes: WP_003438158.1 or UAA_RS0207755

5. UDP-N-Acetylglucosamine Diphosphorylase (UAGDP), EC 2.7.7.23
   N-Acetyl-D-glucosamine 1-phosphate + H+ + UTP -> Diphosphate + UDP-N-acetyl-alpha-D-glucosamine(2-)  (cytosol)
   Genes: 479832.7.3115_5_4.peg

6. UDP-N-acetylglucosamine 2-epimerase (UAG2E), EC 5.1.3.14
   UDP-N-acetyl-alpha-D-glucosamine(2-) <-> UDP-N-acetyl-D-mannosamine  (cytosol)
   Genes: WP_009888791.1 or UAA_RS0206875

7. beta-1,4-N-acetylmannosaminyltransferase (UACMAMAT), EC 2.4.1.187
   UDP-N-acetyl-D-mannosamine + Undecaprenyl diphospho N-acetyl-glucosamine <-> N-Acetyl-beta-D-mannosaminyl-1,4-N-acetyl-D- glucosaminyldiphosphoundecaprenol + H+ + UDP  (cytosol)

8. UDP-N-acetyl-D-glucosamine 2-epimerase (Hydrolysis) (UAG2EMA), EC 3.2.1.183, 5.1.3.14, 5.1.3.7
   H2O + UDP-N-acetyl-alpha-D-glucosamine(2-) <-> N-acetyl-D-mannosamine + H+ + UDP  (cytosol)
   Genes: WP_009888791.1 or UAA_RS0206875

9. UDP-N-Acetylglucosamine 4-Epimerase (UAG4E), EC 5.1.3.7
   UDP-N-acetyl-alpha-D-glucosamine(2-) <-> UDP-N-acetyl-D-galactosamine(2-)  (cytosol)
   Genes: UAA_RS0215590 or galE [WP_003431452.1]

10. UDP-N-acetylglucosamine 1-carboxyvinyltransferase (EC 2.5.1.7) (UAGCVT_r)
   Phosphoenolpyruvate + UDP-N-acetyl-alpha-D-glucosamine(2-) <-> phosphate + UDP-N-acetyl-3-O-(1-carboxyvinyl)-D-glucosamine  (cytosol)
   Genes: murA [WP_003420721.1] or UAA_RS0202415

11. N-Acetylglucosamine-6-Phosphate Deacetylase (AGDC), EC 3.5.1.25
   N-acetyl-D-glucosamine 6-phosphate(2-) + H2O -> Acetate + D-Glucosamine 6-phosphate  (cytosol)
   Genes: UAA_RS0219200 or UAA_RS0206750 or WP_012816428.1 or WP_009888768.1

12. Glucosamine-6-Phosphate Deaminase (G6PDA), EC 3.5.99.6
   D-Glucosamine 6-phosphate + H2O -> D-Fructose 6-phosphate + Ammonium  (cytosol)
   Genes: UAA_RS0206755 or WP_009888769.1

13. Glutamine-Fructose-6-Phosphate Transaminase (GF6PTA), EC 2.6.1.16
   D-Fructose 6-phosphate + L-glutamine -> D-Glucosamine 6-phosphate + L-glutamate  (cytosol)
   Genes: 479832.7.2905.peg or 479832.7.3162.peg

14. UDPglucosamine 4-epimerase (G4E)
   UDP-glucosamine <-> UDP-galactosamine  (cytosol)
   Genes: galE [WP_003431452.1] or UAA_RS0215590

Genes: WP_003438158.1, UAA_RS0207755, UAA_RS0213190, KNZ77_RS10975, UAA_RS0219200, UAA_RS0206750, WP_012816428.1, WP_009888768.1, UAA_RS0213195, WP_003430452.1, UAA_RS0213170, galE, UAA_RS0215590, UAA_RS0206755, WP_009888769.1, 479832.7.2905.peg, 479832.7.3162.peg, WP_009888791.1, UAA_RS0206875, murA, UAA_RS0202415, 479832.7.3115_5_4.peg